One subsystem of test (arendma/Crekapp), a genome-scale metabolic model of an organism or community that the file does not name: 1638 reactions and 56 genes (part 1 of 13).

1. sulfolipid 2'-O-acyltransferase (2'-18:3(5,9,12,15)/18:1(11Z)/16:0)
   coniferonyl-coa + Sulfoquinovosyldiacylglycerol (1-(11Z)-octadecenoyl,2-hexadecanoyl, 18:1(11Z)/16:0) -> 2'-O-all-cis-5,9,12,15-octadecatetraenoyl-sulfoquinovosyldiacylglycerol (2'-18:4(5,9,12,15)/18:1(11Z)/16:0) + Coenzyme A  (cytosol)

2. sulfolipid 2'-O-acyltransferase (2'-18:4(5,9,12,15)/18:1(9Z)/16:0)
   coniferonyl-coa + Sulfoquinovosyldiacylglycerol (1-(9Z)-octadecenoyl,2-hexadecanoyl, 18:1(9Z)/16:0) -> 2'-O-all-cis-5,9,12,15-octadecatetraenoyl-sulfoquinovosyldiacylglycerol (2'-18:4(5,9,12,15)/18:1(9Z)/16:0) + Coenzyme A  (cytosol)

3. oleate desaturase (2'-18:4(5Z,9Z,12Z,15Z)/18:2(9Z,12Z)/16:0) (arm)
   2'-O-all-cis-5,9,12,15-octadecatetraenoyl-sulfoquinovosyldiacylglycerol (2'-18:4(5,9,12,15)/18:1(9Z)/16:0) + 2 Nicotinamide adenine dinucleotide - reduced + O2 -> pmet_ASQDCADS1829Z12Z160  (cytosol)
   Genes: O48663 or A8IR24 or A0A2K3DQ46

4. oleate desaturase (2'-18:4(5Z,9Z,12Z,15Z)/18:2(9Z,12Z)/16:0) (No1)
   pmet_ASQDCADS1829Z12Z160 + 0.0021259 prot_O48663 -> 2'-O-all-cis-5,9,12,15-octadecatetraenoyl-sulfoquinovosyldiacylglycerol (2'-18:4(5,9,12,15)/18:2(9Z,12Z)/16:0) + 2 H2O + 2 Nicotinamide adenine dinucleotide  (cytosol)
   Genes: O48663

5. linoleate desaturase (2'-18:4(5Z,9Z,12Z,15Z)/18:3(9Z,12Z,15Z)/16:0) (arm)
   2'-O-all-cis-5,9,12,15-octadecatetraenoyl-sulfoquinovosyldiacylglycerol (2'-18:4(5,9,12,15)/18:2(9Z,12Z)/16:0) + 2 Nicotinamide adenine dinucleotide - reduced + O2 -> pmet_ASQDCADS1839Z12Z15Z160  (cytosol)
   Genes: A0A2K3E763 or A0A2K3E7B0 or A0A2K3E764 or O48663 or A8IR24 or A0A2K3DQ46

6. linoleate desaturase (2'-18:4(5Z,9Z,12Z,15Z)/18:3(9Z,12Z,15Z)/16:0) (No1)
   0.0021259 prot_O48663 + pmet_ASQDCADS1839Z12Z15Z160 -> 2'-O-all-cis-5,9,12,15-octadecatetraenoyl-sulfoquinovosyldiacylglycerol (2'-18:4(5,9,12,15)/18:3(9Z,12Z,15Z)/16:0) + 2 H2O + 2 Nicotinamide adenine dinucleotide  (cytosol)

7. linoleate desaturase (2'-18:4(5Z,9Z,12Z,15Z)/18:3(9Z,12Z,15Z)/16:0) (No2)
   0.018519 prot_A8IR24 + pmet_ASQDCADS1839Z12Z15Z160 -> 2'-O-all-cis-5,9,12,15-octadecatetraenoyl-sulfoquinovosyldiacylglycerol (2'-18:4(5,9,12,15)/18:3(9Z,12Z,15Z)/16:0) + 2 H2O + 2 Nicotinamide adenine dinucleotide  (cytosol)

8. oleate desaturase (2'-18:4(5Z,9Z,12Z,15Z)/18:2(9Z,12Z)/16:0) (No2)
   pmet_ASQDCADS1829Z12Z160 + 0.018519 prot_A8IR24 -> 2'-O-all-cis-5,9,12,15-octadecatetraenoyl-sulfoquinovosyldiacylglycerol (2'-18:4(5,9,12,15)/18:2(9Z,12Z)/16:0) + 2 H2O + 2 Nicotinamide adenine dinucleotide  (cytosol)
   Genes: A8IR24

9. sulfolipid 2'-O-acyltransferase (2'-18:3(5,9,12)/18:1(11Z)/16:0)
   pinolenyl-coa + Sulfoquinovosyldiacylglycerol (1-(11Z)-octadecenoyl,2-hexadecanoyl, 18:1(11Z)/16:0) -> 2'-O-all-cis-5,9,12-octadecatrienoyl-sulfoquinovosyldiacylglycerol (2'-18:3(5,9,12)/18:1(11Z)/16:0) + Coenzyme A  (cytosol)

10. sulfolipid 2'-O-acyltransferase (2'-18:3(5,9,12)/18:1(9Z)/16:0)
   pinolenyl-coa + Sulfoquinovosyldiacylglycerol (1-(9Z)-octadecenoyl,2-hexadecanoyl, 18:1(9Z)/16:0) -> 2'-O-all-cis-5,9,12-octadecatrienoyl-sulfoquinovosyldiacylglycerol (2'-18:3(5,9,12)/18:1(9Z)/16:0) + Coenzyme A  (cytosol)

11. oleate desaturase (2'-18:3(5Z,9Z,12Z)/18:2(9Z,12Z)/16:0) (arm)
   2'-O-all-cis-5,9,12-octadecatrienoyl-sulfoquinovosyldiacylglycerol (2'-18:3(5,9,12)/18:1(9Z)/16:0) + 2 Nicotinamide adenine dinucleotide - reduced + O2 -> pmet_ASQDPADS1829Z12Z160  (cytosol)
   Genes: O48663 or A8IR24 or A0A2K3DQ46

12. oleate desaturase (2'-18:3(5Z,9Z,12Z)/18:2(9Z,12Z)/16:0) (No1)
   0.0021259 prot_O48663 + pmet_ASQDPADS1829Z12Z160 -> 2'-O-all-cis-5,9,12-octadecatrienoyl-sulfoquinovosyldiacylglycerol (2'-18:3(5,9,12)/18:2(9Z,12Z)/16:0) + 2 H2O + 2 Nicotinamide adenine dinucleotide  (cytosol)
   Genes: O48663

13. linoleate desaturase (2'-18:3(5Z,9Z,12Z)/18:3(9Z,12Z,15Z)/16:0) (arm)
   2'-O-all-cis-5,9,12-octadecatrienoyl-sulfoquinovosyldiacylglycerol (2'-18:3(5,9,12)/18:2(9Z,12Z)/16:0) + 2 Nicotinamide adenine dinucleotide - reduced + O2 -> pmet_ASQDPADS1839Z12Z15Z160  (cytosol)
   Genes: A0A2K3E763 or A0A2K3E7B0 or A0A2K3E764 or O48663 or A8IR24 or A0A2K3DQ46

14. linoleate desaturase (2'-18:3(5Z,9Z,12Z)/18:3(9Z,12Z,15Z)/16:0) (No1)
   0.0021259 prot_O48663 + pmet_ASQDPADS1839Z12Z15Z160 -> 2'-O-all-cis-5,9,12-octadecatrienoyl-sulfoquinovosyldiacylglycerol (2'-18:3(5,9,12)/18:3(9Z,12Z,15Z)/16:0) + 2 H2O + 2 Nicotinamide adenine dinucleotide  (cytosol)

15. linoleate desaturase (2'-18:3(5Z,9Z,12Z)/18:3(9Z,12Z,15Z)/16:0) (No2)
   0.018519 prot_A8IR24 + pmet_ASQDPADS1839Z12Z15Z160 -> 2'-O-all-cis-5,9,12-octadecatrienoyl-sulfoquinovosyldiacylglycerol (2'-18:3(5,9,12)/18:3(9Z,12Z,15Z)/16:0) + 2 H2O + 2 Nicotinamide adenine dinucleotide  (cytosol)

16. oleate desaturase (2'-18:3(5Z,9Z,12Z)/18:2(9Z,12Z)/16:0) (No2)
   0.018519 prot_A8IR24 + pmet_ASQDPADS1829Z12Z160 -> 2'-O-all-cis-5,9,12-octadecatrienoyl-sulfoquinovosyldiacylglycerol (2'-18:3(5,9,12)/18:2(9Z,12Z)/16:0) + 2 H2O + 2 Nicotinamide adenine dinucleotide  (cytosol)
   Genes: A8IR24

17. glycerol-3-phosphate acyltransferase (C16:0) (No1)
   Glycerol 3-phosphate [chloroplast] + Palmitoyl-ACP (n-C16:0ACP) [chloroplast] + 0.0030259 prot_Q6UKY5 [cytosol] + 0.0030259 prot_A0A2K3E3Z9 [cytosol] -> 1-hexadecanoyl-sn-glycerol 3-phosphate [chloroplast] + acyl carrier protein [chloroplast]
   Genes: Q6UKY5 and A0A2K3E3Z9

18. 1-hexadecanoyl-sn-glycerol 3-phosphate O-acyltransferase ((9Z)-C18:1) (ACP substrate) (No1)
   1-hexadecanoyl-sn-glycerol 3-phosphate [chloroplast] + cis-octadec-9-enoyl-[acyl-carrier protein] ((9Z)-n-C18:1) [chloroplast] + 7.1408e-08 prot_Q6UKY5 [cytosol] + 7.1408e-08 prot_A0A2K3DER9 [cytosol] -> acyl carrier protein [chloroplast] + 1-hexadecanoyl,2-(9Z)-octadecenoyl-sn-glycerol 3-phosphate [chloroplast]
   Genes: Q6UKY5 and A0A2K3DER9

19. phosphatidate phosphatase (16:0/18:1(9Z)), chloroplast, EC 3.1.3.4
   H2O + 1-hexadecanoyl,2-(9Z)-octadecenoyl-sn-glycerol 3-phosphate -> 1,2-Diacyl-sn-glycerol (1-hexadecanoyl,2-(9Z)-octadecenoyl, 16:0/18:1(9Z)) + Phosphate  (chloroplast)
   Genes: A0A2K3DRZ1 or A0A2K3DT60 or A0A2K3D2Y2

20. diacylglycerol kinase (16:0/18:1(9Z)), chloroplast (arm)
   1,2-Diacyl-sn-glycerol (1-hexadecanoyl,2-(9Z)-octadecenoyl, 16:0/18:1(9Z)) + ATP -> pmet_DAGK1601819Zh  (chloroplast)
   Genes: A0A2K3DIF0 or A0A2K3DJB5

21. diacylglycerol kinase (16:0/18:1(9Z)), chloroplast (No1)
   1.2077e-05 prot_A0A2K3DIF0 [cytosol] + pmet_DAGK1601819Zh [chloroplast] -> ADP [chloroplast] + H+ [chloroplast] + 1-hexadecanoyl,2-(9Z)-octadecenoyl-sn-glycerol 3-phosphate [chloroplast]
   Genes: A0A2K3DIF0

22. diacylglycerol kinase (16:0/18:1(9Z)), chloroplast (No2)
   1.2077e-05 prot_A0A2K3DJB5 [cytosol] + pmet_DAGK1601819Zh [chloroplast] -> ADP [chloroplast] + H+ [chloroplast] + 1-hexadecanoyl,2-(9Z)-octadecenoyl-sn-glycerol 3-phosphate [chloroplast]
   Genes: A0A2K3DJB5

23. 1-hexadecanoyl-sn-glycerol 3-phosphate O-acyltransferase (n-C16:0) (ACP substrate) (No1)
   1-hexadecanoyl-sn-glycerol 3-phosphate [chloroplast] + Palmitoyl-ACP (n-C16:0ACP) [chloroplast] + 7.1408e-08 prot_Q6UKY5 [cytosol] + 7.1408e-08 prot_A0A2K3DER9 [cytosol] -> acyl carrier protein [chloroplast] + 1,2-dihexadecanoyl-sn-glycerol 3-phosphate [chloroplast]
   Genes: Q6UKY5 and A0A2K3DER9

24. Phosphatidate phosphatase (n-C16:0), EC 3.1.3.4
   H2O + 1,2-dihexadecanoyl-sn-glycerol 3-phosphate -> 1,2-Diacyl-sn-glycerol (dihexadecanoyl, n-C16:0) + Phosphate  (chloroplast)
   Genes: A0A2K3DRZ1 or A0A2K3DT60 or A0A2K3D2Y2

25. sulfolipid synthase (16:0/16:0), EC 2.4.1.-
   1,2-Diacyl-sn-glycerol (dihexadecanoyl, n-C16:0) + UDP-6-sulfoquinovose -> H+ + Sulfoquinovosyldiacylglycerol (dihexadecanoyl, n-C16:0) + UDP  (chloroplast)
   Genes: A0A2K3E778

26. diacylglycerol kinase (n-C16:0) (arm)
   1,2-Diacyl-sn-glycerol (dihexadecanoyl, n-C16:0) + ATP -> pmet_DAGK160h  (chloroplast)
   Genes: A0A2K3DIF0 or A0A2K3DJB5

27. diacylglycerol kinase (n-C16:0) (No1)
   1.2077e-05 prot_A0A2K3DIF0 [cytosol] + pmet_DAGK160h [chloroplast] -> ADP [chloroplast] + H+ [chloroplast] + 1,2-dihexadecanoyl-sn-glycerol 3-phosphate [chloroplast]
   Genes: A0A2K3DIF0

28. diacylglycerol kinase (n-C16:0) (No2)
   1.2077e-05 prot_A0A2K3DJB5 [cytosol] + pmet_DAGK160h [chloroplast] -> ADP [chloroplast] + H+ [chloroplast] + 1,2-dihexadecanoyl-sn-glycerol 3-phosphate [chloroplast]
   Genes: A0A2K3DJB5

29. glycerol-3-phosphate acyltransferase (C18:0) (No1)
   Glycerol 3-phosphate [chloroplast] + Octadecanoyl-ACP (n-C18:0ACP) [chloroplast] + 0.0030259 prot_Q6UKY5 [cytosol] + 0.0030259 prot_A0A2K3E3Z9 [cytosol] -> 1-octadecanoyl-sn-glycerol 3-phosphate [chloroplast] + acyl carrier protein [chloroplast]
   Genes: Q6UKY5 and A0A2K3E3Z9

30. 1-octadecanoyl-sn-glycerol 3-phosphate O-acyltransferase ((9Z)-C18:1) (ACP substrate) (No1)
   1-octadecanoyl-sn-glycerol 3-phosphate [chloroplast] + cis-octadec-9-enoyl-[acyl-carrier protein] ((9Z)-n-C18:1) [chloroplast] + 7.1408e-08 prot_Q6UKY5 [cytosol] + 7.1408e-08 prot_A0A2K3DER9 [cytosol] -> acyl carrier protein [chloroplast] + 1-octadecanoyl,2-(9Z)-octadecenoyl-sn-glycerol 3-phosphate [chloroplast]
   Genes: Q6UKY5 and A0A2K3DER9

31. phosphatidate phosphatase (18:0/18:1(9Z)), chloroplast, EC 3.1.3.4
   H2O + 1-octadecanoyl,2-(9Z)-octadecenoyl-sn-glycerol 3-phosphate -> 1,2-Diacyl-sn-glycerol (1-octadecanoyl,2-(9Z)-octadecenoyl, 18:0/18:1(9Z)) + Phosphate  (chloroplast)
   Genes: A0A2K3DRZ1 or A0A2K3DT60 or A0A2K3D2Y2

32. diacylglycerol kinase (18:0/18:1(9Z)), chloroplast (arm)
   1,2-Diacyl-sn-glycerol (1-octadecanoyl,2-(9Z)-octadecenoyl, 18:0/18:1(9Z)) + ATP -> pmet_DAGK1801819Zh  (chloroplast)
   Genes: A0A2K3DIF0 or A0A2K3DJB5

33. diacylglycerol kinase (18:0/18:1(9Z)), chloroplast (No1)
   1.2077e-05 prot_A0A2K3DIF0 [cytosol] + pmet_DAGK1801819Zh [chloroplast] -> ADP [chloroplast] + H+ [chloroplast] + 1-octadecanoyl,2-(9Z)-octadecenoyl-sn-glycerol 3-phosphate [chloroplast]
   Genes: A0A2K3DIF0

34. diacylglycerol kinase (18:0/18:1(9Z)), chloroplast (No2)
   1.2077e-05 prot_A0A2K3DJB5 [cytosol] + pmet_DAGK1801819Zh [chloroplast] -> ADP [chloroplast] + H+ [chloroplast] + 1-octadecanoyl,2-(9Z)-octadecenoyl-sn-glycerol 3-phosphate [chloroplast]
   Genes: A0A2K3DJB5

35. glycerol-3-phosphate acyltransferase ((9Z)-C18:1) (No1)
   Glycerol 3-phosphate [chloroplast] + cis-octadec-9-enoyl-[acyl-carrier protein] ((9Z)-n-C18:1) [chloroplast] + 0.0030259 prot_Q6UKY5 [cytosol] + 2.7852e-05 prot_A0A2K3E3Z9 [cytosol] -> 1-octadec-9-enoyl-sn-glycerol 3-phosphate [chloroplast] + acyl carrier protein [chloroplast]
   Genes: Q6UKY5 and A0A2K3E3Z9

36. 1-octadec-9-enoyl-sn-glycerol 3-phosphateO-acyltransferase (n-C16:0) (ACP substrate) (No1)
   1-octadec-9-enoyl-sn-glycerol 3-phosphate [chloroplast] + Palmitoyl-ACP (n-C16:0ACP) [chloroplast] + 7.1408e-08 prot_Q6UKY5 [cytosol] + 7.1408e-08 prot_A0A2K3DER9 [cytosol] -> acyl carrier protein [chloroplast] + 1-(9Z)-octadecenoyl,2-hexadecanoyl-sn-glycerol 3-phosphate [chloroplast]
   Genes: Q6UKY5 and A0A2K3DER9

37. phosphatidate phosphatase (18:1(9Z)/16:0), EC 3.1.3.4
   H2O + 1-(9Z)-octadecenoyl,2-hexadecanoyl-sn-glycerol 3-phosphate -> 1,2-Diacyl-sn-glycerol (1-(9Z)-octadecenoyl,2-hexadecanoyl, 18:1(9Z)/16:0) + Phosphate  (chloroplast)
   Genes: A0A2K3DRZ1 or A0A2K3DT60 or A0A2K3D2Y2

38. sulfolipid synthase (18:1(9Z)/16:0), EC 2.4.1.-
   1,2-Diacyl-sn-glycerol (1-(9Z)-octadecenoyl,2-hexadecanoyl, 18:1(9Z)/16:0) + UDP-6-sulfoquinovose -> H+ + Sulfoquinovosyldiacylglycerol (1-(9Z)-octadecenoyl,2-hexadecanoyl, 18:1(9Z)/16:0) + UDP  (chloroplast)
   Genes: A0A2K3E778

39. omega-6 desaturase (18:2(9Z,12Z)/16:0) (SQDG) (arm)
   Oxidized ferredoxin + 4 Nicotinamide adenine dinucleotide phosphate - reduced + O2 + Sulfoquinovosyldiacylglycerol (1-(9Z)-octadecenoyl,2-hexadecanoyl, 18:1(9Z)/16:0) -> pmet_SQDGW6DS1829Z12Z160  (chloroplast)
   Genes: (O48663 and A0A2K3CTD8) or (O48663 and Q2HZ22) or (O48663 and Q2HZ21) or (O48663 and Q2HZ24) or (O48663 and Q2HZ23)

40. omega-6 desaturase (18:2(9Z,12Z)/16:0) (SQDG) (No1)
   0.0021259 prot_O48663 [cytosol] + pmet_SQDGW6DS1829Z12Z160 [chloroplast] -> Reduced ferredoxin [chloroplast] + 2 H2O [chloroplast] + 4 Nicotinamide adenine dinucleotide phosphate [chloroplast] + Sulfoquinovosyldiacylglycerol (1-(9Z,12Z)-octadecadienoyl,2-hexadecanoyl, 18:2(9Z,12Z)/16:0) [chloroplast]
   Genes: O48663

41. omega-3 desaturase (18:3(9Z,12Z,15Z)/16:0) (SQDG) (arm)
   Oxidized ferredoxin + 4 Nicotinamide adenine dinucleotide phosphate - reduced + O2 + Sulfoquinovosyldiacylglycerol (1-(9Z,12Z)-octadecadienoyl,2-hexadecanoyl, 18:2(9Z,12Z)/16:0) -> pmet_SQDGW3DS1839Z12Z15Z160  (chloroplast)
   Genes: (A8HMC4 and A0A2K3CTD8) or (A8HMC4 and Q2HZ22) or (A8HMC4 and Q2HZ21) or (A8HMC4 and Q2HZ24) or (A8HMC4 and Q2HZ23)

42. omega-3 desaturase (18:3(9Z,12Z,15Z)/16:0) (SQDG) (No1)
   0.018519 prot_A8HMC4 [cytosol] + pmet_SQDGW3DS1839Z12Z15Z160 [chloroplast] -> Reduced ferredoxin [chloroplast] + 2 H2O [chloroplast] + 4 Nicotinamide adenine dinucleotide phosphate [chloroplast] + Sulfoquinovosyldiacylglycerol (1-(9Z,12Z,15Z)-octadecatrienoyl,2-hexadecanoyl, 18:3(9Z,12Z,15Z)/16:0) [chloroplast]
   Genes: A8HMC4

43. omega-3 desaturase (18:3(9Z,12Z,15Z)/16:0) (SQDG) (No2)
   0.018519 prot_Q2HZ22 [cytosol] + 0.018519 prot_A8HMC4 [cytosol] + pmet_SQDGW3DS1839Z12Z15Z160 [chloroplast] -> Reduced ferredoxin [chloroplast] + 2 H2O [chloroplast] + 4 Nicotinamide adenine dinucleotide phosphate [chloroplast] + Sulfoquinovosyldiacylglycerol (1-(9Z,12Z,15Z)-octadecatrienoyl,2-hexadecanoyl, 18:3(9Z,12Z,15Z)/16:0) [chloroplast]
   Genes: A8HMC4 and Q2HZ22

44. omega-3 desaturase (18:3(9Z,12Z,15Z)/16:0) (SQDG) (No3)
   0.018519 prot_Q2HZ24 [cytosol] + 0.018519 prot_A8HMC4 [cytosol] + pmet_SQDGW3DS1839Z12Z15Z160 [chloroplast] -> Reduced ferredoxin [chloroplast] + 2 H2O [chloroplast] + 4 Nicotinamide adenine dinucleotide phosphate [chloroplast] + Sulfoquinovosyldiacylglycerol (1-(9Z,12Z,15Z)-octadecatrienoyl,2-hexadecanoyl, 18:3(9Z,12Z,15Z)/16:0) [chloroplast]
   Genes: A8HMC4

45. omega-3 desaturase (18:3(9Z,12Z,15Z)/16:0) (SQDG) (No4)
   0.018519 prot_Q2HZ23 [cytosol] + 0.018519 prot_A8HMC4 [cytosol] + pmet_SQDGW3DS1839Z12Z15Z160 [chloroplast] -> Reduced ferredoxin [chloroplast] + 2 H2O [chloroplast] + 4 Nicotinamide adenine dinucleotide phosphate [chloroplast] + Sulfoquinovosyldiacylglycerol (1-(9Z,12Z,15Z)-octadecatrienoyl,2-hexadecanoyl, 18:3(9Z,12Z,15Z)/16:0) [chloroplast]
   Genes: A8HMC4 and Q2HZ24

46. omega-6 desaturase (18:2(9Z,12Z)/16:0) (SQDG) (No2)
   0.0021259 prot_Q2HZ22 [cytosol] + 0.0021259 prot_O48663 [cytosol] + pmet_SQDGW6DS1829Z12Z160 [chloroplast] -> Reduced ferredoxin [chloroplast] + 2 H2O [chloroplast] + 4 Nicotinamide adenine dinucleotide phosphate [chloroplast] + Sulfoquinovosyldiacylglycerol (1-(9Z,12Z)-octadecadienoyl,2-hexadecanoyl, 18:2(9Z,12Z)/16:0) [chloroplast]
   Genes: O48663 and Q2HZ22

47. omega-6 desaturase (18:2(9Z,12Z)/16:0) (SQDG) (No3)
   0.0021259 prot_Q2HZ24 [cytosol] + 0.0021259 prot_O48663 [cytosol] + pmet_SQDGW6DS1829Z12Z160 [chloroplast] -> Reduced ferredoxin [chloroplast] + 2 H2O [chloroplast] + 4 Nicotinamide adenine dinucleotide phosphate [chloroplast] + Sulfoquinovosyldiacylglycerol (1-(9Z,12Z)-octadecadienoyl,2-hexadecanoyl, 18:2(9Z,12Z)/16:0) [chloroplast]
   Genes: O48663

48. omega-6 desaturase (18:2(9Z,12Z)/16:0) (SQDG) (No4)
   0.0021259 prot_Q2HZ23 [cytosol] + 0.0021259 prot_O48663 [cytosol] + pmet_SQDGW6DS1829Z12Z160 [chloroplast] -> Reduced ferredoxin [chloroplast] + 2 H2O [chloroplast] + 4 Nicotinamide adenine dinucleotide phosphate [chloroplast] + Sulfoquinovosyldiacylglycerol (1-(9Z,12Z)-octadecadienoyl,2-hexadecanoyl, 18:2(9Z,12Z)/16:0) [chloroplast]
   Genes: O48663 and Q2HZ24

49. diacylglycerol kinase (18:1(9Z)/16:0) (arm)
   1,2-Diacyl-sn-glycerol (1-(9Z)-octadecenoyl,2-hexadecanoyl, 18:1(9Z)/16:0) + ATP -> pmet_DAGK1819Z160h  (chloroplast)
   Genes: A0A2K3DIF0 or A0A2K3DJB5

50. diacylglycerol kinase (18:1(9Z)/16:0) (No1)
   1.2077e-05 prot_A0A2K3DIF0 [cytosol] + pmet_DAGK1819Z160h [chloroplast] -> ADP [chloroplast] + H+ [chloroplast] + 1-(9Z)-octadecenoyl,2-hexadecanoyl-sn-glycerol 3-phosphate [chloroplast]
   Genes: A0A2K3DIF0

51. diacylglycerol kinase (18:1(9Z)/16:0) (No2)
   1.2077e-05 prot_A0A2K3DJB5 [cytosol] + pmet_DAGK1819Z160h [chloroplast] -> ADP [chloroplast] + H+ [chloroplast] + 1-(9Z)-octadecenoyl,2-hexadecanoyl-sn-glycerol 3-phosphate [chloroplast]
   Genes: A0A2K3DJB5

52. monogalactosyldiacylglycerol synthase (18:1(9Z)/16:0) (No1)
   1,2-Diacyl-sn-glycerol (1-(9Z)-octadecenoyl,2-hexadecanoyl, 18:1(9Z)/16:0) [chloroplast] + UDP-galactose [chloroplast] + 7.8101e-05 prot_H1AFJ8 [cytosol] -> H+ [chloroplast] + Monogalactosyldiacylglycerol (1-(9Z)-octadecenoyl,2-hexadecanoyl, 18:1(9Z)/16:0) [chloroplast] + UDP [chloroplast]
   Genes: H1AFJ8

53. digalactosyldiacylglycerol synthase (18:1(9Z)/16:0) (No1)
   Monogalactosyldiacylglycerol (1-(9Z)-octadecenoyl,2-hexadecanoyl, 18:1(9Z)/16:0) [chloroplast] + UDP-galactose [chloroplast] + 5.4616e-08 prot_A8HU66 [cytosol] -> Digalactosyldiacylglycerol (1-(9Z)-octadecenoyl,2-hexadecanoyl, 18:1(9Z)/16:0) [chloroplast] + H+ [chloroplast] + UDP [chloroplast]
   Genes: A8HU66

54. digalatcosyldiacylglycerol palmitate delta7-desaturase (18:1(9Z)/16:1(7Z)) (arm)
   Digalactosyldiacylglycerol (1-(9Z)-octadecenoyl,2-hexadecanoyl, 18:1(9Z)/16:0) + Oxidized ferredoxin + 4 Nicotinamide adenine dinucleotide phosphate - reduced + O2 -> pmet_DGDGD7DS1819Z1617Z  (chloroplast)
   Genes: (O48663 and A0A2K3CTD8) or (A0A2K3DD32 and A0A2K3CTD8) or (A0A2K3DQ46 and A0A2K3CTD8) or (O48663 and Q2HZ22) or (A0A2K3DD32 and Q2HZ22) or (A0A2K3DQ46 and Q2HZ22) or (O48663 and Q2HZ21) or (A0A2K3DD32 and Q2HZ21) or (A0A2K3DQ46 and Q2HZ21) or (O48663 and Q2HZ24) or (A0A2K3DD32 and Q2HZ24) or (A0A2K3DQ46 and Q2HZ24) or (O48663 and Q2HZ23) or (A0A2K3DD32 and Q2HZ23) or (A0A2K3DQ46 and Q2HZ23)

55. digalatcosyldiacylglycerol palmitate delta7-desaturase (18:1(9Z)/16:1(7Z)) (No1)
   0.0021259 prot_O48663 [cytosol] + pmet_DGDGD7DS1819Z1617Z [chloroplast] -> Digalactosyldiacylglycerol (1-(9Z)-octadecenoyl,2-(7Z)-hexadecenoyl, 18:1(9Z)/16:1(7Z)) [chloroplast] + Reduced ferredoxin [chloroplast] + 2 H2O [chloroplast] + 4 Nicotinamide adenine dinucleotide phosphate [chloroplast]
   Genes: O48663

56. digalactosyl-diacylglycerol galactohydrolase (18:1(9Z)/16:1(7Z)) (No1)
   Digalactosyldiacylglycerol (1-(9Z)-octadecenoyl,2-(7Z)-hexadecenoyl, 18:1(9Z)/16:1(7Z)) [chloroplast] + H2O [chloroplast] + 7.6947e-05 prot_A0A2K3E6D1 [cytosol] -> D-Galactose [chloroplast] + Monogalactosyldiacylglycerol (1-(9Z)-octadecenoyl,2-(7Z)-hexadecenoyl, 18:1(9Z)/16:1(7Z)) [chloroplast]
   Genes: A0A2K3E6D1

57. omega-6 desaturase (18:1(9Z)/16:2(7Z,10Z)) (MGDG) (arm)
   Oxidized ferredoxin + Monogalactosyldiacylglycerol (1-(9Z)-octadecenoyl,2-(7Z)-hexadecenoyl, 18:1(9Z)/16:1(7Z)) + 4 Nicotinamide adenine dinucleotide phosphate - reduced + O2 -> pmet_MGDGW6DS1819Z1627Z10Z  (chloroplast)
   Genes: (O48663 and A0A2K3CTD8) or (O48663 and Q2HZ22) or (O48663 and Q2HZ21) or (O48663 and Q2HZ24) or (O48663 and Q2HZ23)

58. omega-6 desaturase (18:1(9Z)/16:2(7Z,10Z)) (MGDG) (No1)
   0.0021259 prot_O48663 [cytosol] + pmet_MGDGW6DS1819Z1627Z10Z [chloroplast] -> Reduced ferredoxin [chloroplast] + 2 H2O [chloroplast] + Monogalactosyldiacylglycerol (1-(9Z)-octadecenoyl,2-(7Z,10Z)-hexadecadienoyl, 18:1(9Z)/16:2(7Z,10Z)) [chloroplast] + 4 Nicotinamide adenine dinucleotide phosphate [chloroplast]
   Genes: O48663

59. omega-3 desaturase (18:1(9Z)/16:3(7Z,10Z,13Z)) (MGDG) (arm)
   Oxidized ferredoxin + Monogalactosyldiacylglycerol (1-(9Z)-octadecenoyl,2-(7Z,10Z)-hexadecadienoyl, 18:1(9Z)/16:2(7Z,10Z)) + 4 Nicotinamide adenine dinucleotide phosphate - reduced + O2 -> pmet_MGDGW3DS1819Z1637Z10Z13Z  (chloroplast)
   Genes: (A8HMC4 and A0A2K3CTD8) or (A8HMC4 and Q2HZ22) or (A8HMC4 and Q2HZ21) or (A8HMC4 and Q2HZ24) or (A8HMC4 and Q2HZ23)

60. omega-3 desaturase (18:1(9Z)/16:3(7Z,10Z,13Z)) (MGDG) (No1)
   0.018519 prot_A8HMC4 [cytosol] + pmet_MGDGW3DS1819Z1637Z10Z13Z [chloroplast] -> Reduced ferredoxin [chloroplast] + 2 H2O [chloroplast] + Monogalactosyldiacylglycerol (1-(9Z)-octadecenoyl,2-(7Z,10Z,13Z)-hexadecatrienoyl, 18:1(9Z)/16:3(7Z,10Z,13Z)) [chloroplast] + 4 Nicotinamide adenine dinucleotide phosphate [chloroplast]
   Genes: A8HMC4

61. monogalatcosyldiacylglycerol 16-carbon delta4-desaturase (18:1(9Z)/16:4(4Z,7Z,10Z,13Z))
   Oxidized ferredoxin + Monogalactosyldiacylglycerol (1-(9Z)-octadecenoyl,2-(7Z,10Z,13Z)-hexadecatrienoyl, 18:1(9Z)/16:3(7Z,10Z,13Z)) + 4 Nicotinamide adenine dinucleotide phosphate - reduced + O2 -> Reduced ferredoxin + 2 H2O + Monogalactosyldiacylglycerol (1-(9Z)-octadecenoyl,2-(4Z,7Z,10Z,13Z)-hexadecatetraenoyl, 18:1(9Z)/16:4(4Z,7Z,10Z,13Z)) + 4 Nicotinamide adenine dinucleotide phosphate  (chloroplast)
   Genes: A0A2K3CTD8 or Q2HZ22 or Q2HZ21 or Q2HZ24 or Q2HZ23

62. omega-6 desaturase (18:2(9Z,12Z)/16:4(4Z,7Z,10Z,13Z)) (arm)
   Oxidized ferredoxin + Monogalactosyldiacylglycerol (1-(9Z)-octadecenoyl,2-(4Z,7Z,10Z,13Z)-hexadecatetraenoyl, 18:1(9Z)/16:4(4Z,7Z,10Z,13Z)) + 4 Nicotinamide adenine dinucleotide phosphate - reduced + O2 -> pmet_MGDGW6DS1829Z12Z1644Z7Z10Z13Z  (chloroplast)
   Genes: (O48663 and A0A2K3CTD8) or (O48663 and Q2HZ22) or (O48663 and Q2HZ21) or (O48663 and Q2HZ24) or (O48663 and Q2HZ23)

63. omega-6 desaturase (18:2(9Z,12Z)/16:4(4Z,7Z,10Z,13Z)) (No1)
   0.0021259 prot_O48663 [cytosol] + pmet_MGDGW6DS1829Z12Z1644Z7Z10Z13Z [chloroplast] -> Reduced ferredoxin [chloroplast] + 2 H2O [chloroplast] + Monogalactosyldiacylglycerol (1-(9Z,12Z)-octadecadienoyl,2-(4Z,7Z,10Z,13Z)-hexadecatetraenoyl, 18:2(9Z,12Z)/16:4(4Z,7Z,10Z,13Z)) [chloroplast] + 4 Nicotinamide adenine dinucleotide phosphate [chloroplast]
   Genes: O48663

64. omega-3 desaturase (18:3(9Z,12Z,15Z)/16:4(4Z,7Z,10Z,13Z)) (MGDG) (arm)
   Oxidized ferredoxin + Monogalactosyldiacylglycerol (1-(9Z,12Z)-octadecadienoyl,2-(4Z,7Z,10Z,13Z)-hexadecatetraenoyl, 18:2(9Z,12Z)/16:4(4Z,7Z,10Z,13Z)) + 4 Nicotinamide adenine dinucleotide phosphate - reduced + O2 -> pmet_MGDGW3DS1839Z12Z15Z1644Z7Z10Z13Z1  (chloroplast)
   Genes: (A8HMC4 and A0A2K3CTD8) or (A8HMC4 and Q2HZ22) or (A8HMC4 and Q2HZ21) or (A8HMC4 and Q2HZ24) or (A8HMC4 and Q2HZ23)

65. omega-3 desaturase (18:3(9Z,12Z,15Z)/16:4(4Z,7Z,10Z,13Z)) (MGDG) (No1)
   0.018519 prot_A8HMC4 [cytosol] + pmet_MGDGW3DS1839Z12Z15Z1644Z7Z10Z13Z1 [chloroplast] -> Reduced ferredoxin [chloroplast] + 2 H2O [chloroplast] + Monogalactosyldiacylglycerol (1-(9Z,12Z,15Z)-octadecatrienoyl,2-(4Z,7Z,10Z,13Z)-hexadecatetraenoyl, 18:3(9Z,12Z,15Z)/16:4(4Z,7Z,10Z,13Z)) [chloroplast] + 4 Nicotinamide adenine dinucleotide phosphate [chloroplast]
   Genes: A8HMC4

66. omega-3 desaturase (18:3(9Z,12Z,15Z)/16:4(4Z,7Z,10Z,13Z)) (MGDG) (No2)
   0.018519 prot_Q2HZ22 [cytosol] + 0.018519 prot_A8HMC4 [cytosol] + pmet_MGDGW3DS1839Z12Z15Z1644Z7Z10Z13Z1 [chloroplast] -> Reduced ferredoxin [chloroplast] + 2 H2O [chloroplast] + Monogalactosyldiacylglycerol (1-(9Z,12Z,15Z)-octadecatrienoyl,2-(4Z,7Z,10Z,13Z)-hexadecatetraenoyl, 18:3(9Z,12Z,15Z)/16:4(4Z,7Z,10Z,13Z)) [chloroplast] + 4 Nicotinamide adenine dinucleotide phosphate [chloroplast]
   Genes: A8HMC4 and Q2HZ22

67. omega-3 desaturase (18:3(9Z,12Z,15Z)/16:4(4Z,7Z,10Z,13Z)) (MGDG) (No3)
   0.018519 prot_Q2HZ24 [cytosol] + 0.018519 prot_A8HMC4 [cytosol] + pmet_MGDGW3DS1839Z12Z15Z1644Z7Z10Z13Z1 [chloroplast] -> Reduced ferredoxin [chloroplast] + 2 H2O [chloroplast] + Monogalactosyldiacylglycerol (1-(9Z,12Z,15Z)-octadecatrienoyl,2-(4Z,7Z,10Z,13Z)-hexadecatetraenoyl, 18:3(9Z,12Z,15Z)/16:4(4Z,7Z,10Z,13Z)) [chloroplast] + 4 Nicotinamide adenine dinucleotide phosphate [chloroplast]
   Genes: A8HMC4

68. omega-3 desaturase (18:3(9Z,12Z,15Z)/16:4(4Z,7Z,10Z,13Z)) (MGDG) (No4)
   0.018519 prot_Q2HZ23 [cytosol] + 0.018519 prot_A8HMC4 [cytosol] + pmet_MGDGW3DS1839Z12Z15Z1644Z7Z10Z13Z1 [chloroplast] -> Reduced ferredoxin [chloroplast] + 2 H2O [chloroplast] + Monogalactosyldiacylglycerol (1-(9Z,12Z,15Z)-octadecatrienoyl,2-(4Z,7Z,10Z,13Z)-hexadecatetraenoyl, 18:3(9Z,12Z,15Z)/16:4(4Z,7Z,10Z,13Z)) [chloroplast] + 4 Nicotinamide adenine dinucleotide phosphate [chloroplast]
   Genes: A8HMC4 and Q2HZ24

69. omega-6 desaturase (18:2(9Z,12Z)/16:4(4Z,7Z,10Z,13Z)) (No2)
   0.0021259 prot_Q2HZ22 [cytosol] + 0.0021259 prot_O48663 [cytosol] + pmet_MGDGW6DS1829Z12Z1644Z7Z10Z13Z [chloroplast] -> Reduced ferredoxin [chloroplast] + 2 H2O [chloroplast] + Monogalactosyldiacylglycerol (1-(9Z,12Z)-octadecadienoyl,2-(4Z,7Z,10Z,13Z)-hexadecatetraenoyl, 18:2(9Z,12Z)/16:4(4Z,7Z,10Z,13Z)) [chloroplast] + 4 Nicotinamide adenine dinucleotide phosphate [chloroplast]
   Genes: O48663 and Q2HZ22

70. omega-6 desaturase (18:2(9Z,12Z)/16:4(4Z,7Z,10Z,13Z)) (No3)
   0.0021259 prot_Q2HZ24 [cytosol] + 0.0021259 prot_O48663 [cytosol] + pmet_MGDGW6DS1829Z12Z1644Z7Z10Z13Z [chloroplast] -> Reduced ferredoxin [chloroplast] + 2 H2O [chloroplast] + Monogalactosyldiacylglycerol (1-(9Z,12Z)-octadecadienoyl,2-(4Z,7Z,10Z,13Z)-hexadecatetraenoyl, 18:2(9Z,12Z)/16:4(4Z,7Z,10Z,13Z)) [chloroplast] + 4 Nicotinamide adenine dinucleotide phosphate [chloroplast]
   Genes: O48663

71. omega-6 desaturase (18:2(9Z,12Z)/16:4(4Z,7Z,10Z,13Z)) (No4)
   0.0021259 prot_Q2HZ23 [cytosol] + 0.0021259 prot_O48663 [cytosol] + pmet_MGDGW6DS1829Z12Z1644Z7Z10Z13Z [chloroplast] -> Reduced ferredoxin [chloroplast] + 2 H2O [chloroplast] + Monogalactosyldiacylglycerol (1-(9Z,12Z)-octadecadienoyl,2-(4Z,7Z,10Z,13Z)-hexadecatetraenoyl, 18:2(9Z,12Z)/16:4(4Z,7Z,10Z,13Z)) [chloroplast] + 4 Nicotinamide adenine dinucleotide phosphate [chloroplast]
   Genes: O48663 and Q2HZ24

72. omega-6 desaturase (18:2(9Z,12Z)/16:3(7Z,10Z,13Z)) (MGDG) (arm)
   Oxidized ferredoxin + Monogalactosyldiacylglycerol (1-(9Z)-octadecenoyl,2-(7Z,10Z,13Z)-hexadecatrienoyl, 18:1(9Z)/16:3(7Z,10Z,13Z)) + 4 Nicotinamide adenine dinucleotide phosphate - reduced + O2 -> pmet_MGDGW6DS1829Z12Z1637Z10Z13Z  (chloroplast)
   Genes: (O48663 and A0A2K3CTD8) or (O48663 and Q2HZ22) or (O48663 and Q2HZ21) or (O48663 and Q2HZ24) or (O48663 and Q2HZ23)

73. omega-6 desaturase (18:2(9Z,12Z)/16:3(7Z,10Z,13Z)) (MGDG) (No1)
   0.0021259 prot_O48663 [cytosol] + pmet_MGDGW6DS1829Z12Z1637Z10Z13Z [chloroplast] -> Reduced ferredoxin [chloroplast] + 2 H2O [chloroplast] + Monogalactosyldiacylglycerol (1-(9Z,12Z)-octadecadienoyl,2-(7Z,10Z,13Z)-hexadecatrienoyl, 18:2(9Z,12Z)/16:3(7Z,10Z,13Z)) [chloroplast] + 4 Nicotinamide adenine dinucleotide phosphate [chloroplast]
   Genes: O48663

74. monogalatcosyldiacylglycerol 16-carbon delta4-desaturase (18:2(9Z,12Z)/16:4(4Z,7Z,10Z,13Z))
   Oxidized ferredoxin + Monogalactosyldiacylglycerol (1-(9Z,12Z)-octadecadienoyl,2-(7Z,10Z,13Z)-hexadecatrienoyl, 18:2(9Z,12Z)/16:3(7Z,10Z,13Z)) + 4 Nicotinamide adenine dinucleotide phosphate - reduced + O2 -> Reduced ferredoxin + 2 H2O + Monogalactosyldiacylglycerol (1-(9Z,12Z)-octadecadienoyl,2-(4Z,7Z,10Z,13Z)-hexadecatetraenoyl, 18:2(9Z,12Z)/16:4(4Z,7Z,10Z,13Z)) + 4 Nicotinamide adenine dinucleotide phosphate  (chloroplast)
   Genes: A0A2K3CTD8 or Q2HZ22 or Q2HZ21 or Q2HZ24 or Q2HZ23

75. omega-3 desaturase (18:3(9Z,12Z,15Z)/16:3(7Z,10Z,13Z)) (MGDG) (arm)
   Oxidized ferredoxin + Monogalactosyldiacylglycerol (1-(9Z,12Z)-octadecadienoyl,2-(7Z,10Z,13Z)-hexadecatrienoyl, 18:2(9Z,12Z)/16:3(7Z,10Z,13Z)) + 4 Nicotinamide adenine dinucleotide phosphate - reduced + O2 -> pmet_MGDGW3DS1839Z12Z15Z1637Z10Z13Z1  (chloroplast)
   Genes: (A8HMC4 and A0A2K3CTD8) or (A8HMC4 and Q2HZ22) or (A8HMC4 and Q2HZ21) or (A8HMC4 and Q2HZ24) or (A8HMC4 and Q2HZ23)

76. omega-3 desaturase (18:3(9Z,12Z,15Z)/16:3(7Z,10Z,13Z)) (MGDG) (No1)
   0.018519 prot_A8HMC4 [cytosol] + pmet_MGDGW3DS1839Z12Z15Z1637Z10Z13Z1 [chloroplast] -> Reduced ferredoxin [chloroplast] + 2 H2O [chloroplast] + Monogalactosyldiacylglycerol (1-(9Z,12Z,15Z)-octadecatrienoyl,2-(7Z,10Z,13Z)-hexadecatrienoyl, 18:3(9Z,12Z,15Z)/16:3(7Z,10Z,13Z)) [chloroplast] + 4 Nicotinamide adenine dinucleotide phosphate [chloroplast]
   Genes: A8HMC4

77. omega-3 desaturase (18:3(9Z,12Z,15Z)/16:4(4Z,7Z,10Z,13Z)) (MGDG) (arm)
   Oxidized ferredoxin + Monogalactosyldiacylglycerol (1-(9Z,12Z,15Z)-octadecatrienoyl,2-(7Z,10Z,13Z)-hexadecatrienoyl, 18:3(9Z,12Z,15Z)/16:3(7Z,10Z,13Z)) + 4 Nicotinamide adenine dinucleotide phosphate - reduced + O2 -> pmet_MGDGW3DS1839Z12Z15Z1644Z7Z10Z13Z2  (chloroplast)
   Genes: (A8HMC4 and A0A2K3CTD8) or (A8HMC4 and Q2HZ22) or (A8HMC4 and Q2HZ21) or (A8HMC4 and Q2HZ24) or (A8HMC4 and Q2HZ23)

78. omega-3 desaturase (18:3(9Z,12Z,15Z)/16:4(4Z,7Z,10Z,13Z)) (MGDG) (No1)
   0.018519 prot_A8HMC4 [cytosol] + pmet_MGDGW3DS1839Z12Z15Z1644Z7Z10Z13Z2 [chloroplast] -> Reduced ferredoxin [chloroplast] + 2 H2O [chloroplast] + Monogalactosyldiacylglycerol (1-(9Z,12Z,15Z)-octadecatrienoyl,2-(4Z,7Z,10Z,13Z)-hexadecatetraenoyl, 18:3(9Z,12Z,15Z)/16:4(4Z,7Z,10Z,13Z)) [chloroplast] + 4 Nicotinamide adenine dinucleotide phosphate [chloroplast]
   Genes: A8HMC4

79. omega-3 desaturase (18:3(9Z,12Z,15Z)/16:4(4Z,7Z,10Z,13Z)) (MGDG) (No2)
   0.018519 prot_Q2HZ22 [cytosol] + 0.018519 prot_A8HMC4 [cytosol] + pmet_MGDGW3DS1839Z12Z15Z1644Z7Z10Z13Z2 [chloroplast] -> Reduced ferredoxin [chloroplast] + 2 H2O [chloroplast] + Monogalactosyldiacylglycerol (1-(9Z,12Z,15Z)-octadecatrienoyl,2-(4Z,7Z,10Z,13Z)-hexadecatetraenoyl, 18:3(9Z,12Z,15Z)/16:4(4Z,7Z,10Z,13Z)) [chloroplast] + 4 Nicotinamide adenine dinucleotide phosphate [chloroplast]
   Genes: A8HMC4 and Q2HZ22

80. omega-3 desaturase (18:3(9Z,12Z,15Z)/16:4(4Z,7Z,10Z,13Z)) (MGDG) (No3)
   0.018519 prot_Q2HZ24 [cytosol] + 0.018519 prot_A8HMC4 [cytosol] + pmet_MGDGW3DS1839Z12Z15Z1644Z7Z10Z13Z2 [chloroplast] -> Reduced ferredoxin [chloroplast] + 2 H2O [chloroplast] + Monogalactosyldiacylglycerol (1-(9Z,12Z,15Z)-octadecatrienoyl,2-(4Z,7Z,10Z,13Z)-hexadecatetraenoyl, 18:3(9Z,12Z,15Z)/16:4(4Z,7Z,10Z,13Z)) [chloroplast] + 4 Nicotinamide adenine dinucleotide phosphate [chloroplast]
   Genes: A8HMC4

81. omega-3 desaturase (18:3(9Z,12Z,15Z)/16:4(4Z,7Z,10Z,13Z)) (MGDG) (No4)
   0.018519 prot_Q2HZ23 [cytosol] + 0.018519 prot_A8HMC4 [cytosol] + pmet_MGDGW3DS1839Z12Z15Z1644Z7Z10Z13Z2 [chloroplast] -> Reduced ferredoxin [chloroplast] + 2 H2O [chloroplast] + Monogalactosyldiacylglycerol (1-(9Z,12Z,15Z)-octadecatrienoyl,2-(4Z,7Z,10Z,13Z)-hexadecatetraenoyl, 18:3(9Z,12Z,15Z)/16:4(4Z,7Z,10Z,13Z)) [chloroplast] + 4 Nicotinamide adenine dinucleotide phosphate [chloroplast]
   Genes: A8HMC4 and Q2HZ24

82. omega-3 desaturase (18:3(9Z,12Z,15Z)/16:3(7Z,10Z,13Z)) (MGDG) (No2)
   0.018519 prot_Q2HZ22 [cytosol] + 0.018519 prot_A8HMC4 [cytosol] + pmet_MGDGW3DS1839Z12Z15Z1637Z10Z13Z1 [chloroplast] -> Reduced ferredoxin [chloroplast] + 2 H2O [chloroplast] + Monogalactosyldiacylglycerol (1-(9Z,12Z,15Z)-octadecatrienoyl,2-(7Z,10Z,13Z)-hexadecatrienoyl, 18:3(9Z,12Z,15Z)/16:3(7Z,10Z,13Z)) [chloroplast] + 4 Nicotinamide adenine dinucleotide phosphate [chloroplast]
   Genes: A8HMC4 and Q2HZ22

83. omega-3 desaturase (18:3(9Z,12Z,15Z)/16:3(7Z,10Z,13Z)) (MGDG) (No3)
   0.018519 prot_Q2HZ24 [cytosol] + 0.018519 prot_A8HMC4 [cytosol] + pmet_MGDGW3DS1839Z12Z15Z1637Z10Z13Z1 [chloroplast] -> Reduced ferredoxin [chloroplast] + 2 H2O [chloroplast] + Monogalactosyldiacylglycerol (1-(9Z,12Z,15Z)-octadecatrienoyl,2-(7Z,10Z,13Z)-hexadecatrienoyl, 18:3(9Z,12Z,15Z)/16:3(7Z,10Z,13Z)) [chloroplast] + 4 Nicotinamide adenine dinucleotide phosphate [chloroplast]
   Genes: A8HMC4

84. omega-3 desaturase (18:3(9Z,12Z,15Z)/16:3(7Z,10Z,13Z)) (MGDG) (No4)
   0.018519 prot_Q2HZ23 [cytosol] + 0.018519 prot_A8HMC4 [cytosol] + pmet_MGDGW3DS1839Z12Z15Z1637Z10Z13Z1 [chloroplast] -> Reduced ferredoxin [chloroplast] + 2 H2O [chloroplast] + Monogalactosyldiacylglycerol (1-(9Z,12Z,15Z)-octadecatrienoyl,2-(7Z,10Z,13Z)-hexadecatrienoyl, 18:3(9Z,12Z,15Z)/16:3(7Z,10Z,13Z)) [chloroplast] + 4 Nicotinamide adenine dinucleotide phosphate [chloroplast]
   Genes: A8HMC4 and Q2HZ24

85. omega-6 desaturase (18:2(9Z,12Z)/16:3(7Z,10Z,13Z)) (MGDG) (No2)
   0.0021259 prot_Q2HZ22 [cytosol] + 0.0021259 prot_O48663 [cytosol] + pmet_MGDGW6DS1829Z12Z1637Z10Z13Z [chloroplast] -> Reduced ferredoxin [chloroplast] + 2 H2O [chloroplast] + Monogalactosyldiacylglycerol (1-(9Z,12Z)-octadecadienoyl,2-(7Z,10Z,13Z)-hexadecatrienoyl, 18:2(9Z,12Z)/16:3(7Z,10Z,13Z)) [chloroplast] + 4 Nicotinamide adenine dinucleotide phosphate [chloroplast]
   Genes: O48663 and Q2HZ22

86. omega-6 desaturase (18:2(9Z,12Z)/16:3(7Z,10Z,13Z)) (MGDG) (No3)
   0.0021259 prot_Q2HZ24 [cytosol] + 0.0021259 prot_O48663 [cytosol] + pmet_MGDGW6DS1829Z12Z1637Z10Z13Z [chloroplast] -> Reduced ferredoxin [chloroplast] + 2 H2O [chloroplast] + Monogalactosyldiacylglycerol (1-(9Z,12Z)-octadecadienoyl,2-(7Z,10Z,13Z)-hexadecatrienoyl, 18:2(9Z,12Z)/16:3(7Z,10Z,13Z)) [chloroplast] + 4 Nicotinamide adenine dinucleotide phosphate [chloroplast]
   Genes: O48663

87. omega-6 desaturase (18:2(9Z,12Z)/16:3(7Z,10Z,13Z)) (MGDG) (No4)
   0.0021259 prot_Q2HZ23 [cytosol] + 0.0021259 prot_O48663 [cytosol] + pmet_MGDGW6DS1829Z12Z1637Z10Z13Z [chloroplast] -> Reduced ferredoxin [chloroplast] + 2 H2O [chloroplast] + Monogalactosyldiacylglycerol (1-(9Z,12Z)-octadecadienoyl,2-(7Z,10Z,13Z)-hexadecatrienoyl, 18:2(9Z,12Z)/16:3(7Z,10Z,13Z)) [chloroplast] + 4 Nicotinamide adenine dinucleotide phosphate [chloroplast]
   Genes: O48663 and Q2HZ24

88. omega-3 desaturase (18:1(9Z)/16:3(7Z,10Z,13Z)) (MGDG) (No2)
   0.018519 prot_Q2HZ22 [cytosol] + 0.018519 prot_A8HMC4 [cytosol] + pmet_MGDGW3DS1819Z1637Z10Z13Z [chloroplast] -> Reduced ferredoxin [chloroplast] + 2 H2O [chloroplast] + Monogalactosyldiacylglycerol (1-(9Z)-octadecenoyl,2-(7Z,10Z,13Z)-hexadecatrienoyl, 18:1(9Z)/16:3(7Z,10Z,13Z)) [chloroplast] + 4 Nicotinamide adenine dinucleotide phosphate [chloroplast]
   Genes: A8HMC4 and Q2HZ22

89. omega-3 desaturase (18:1(9Z)/16:3(7Z,10Z,13Z)) (MGDG) (No3)
   0.018519 prot_Q2HZ24 [cytosol] + 0.018519 prot_A8HMC4 [cytosol] + pmet_MGDGW3DS1819Z1637Z10Z13Z [chloroplast] -> Reduced ferredoxin [chloroplast] + 2 H2O [chloroplast] + Monogalactosyldiacylglycerol (1-(9Z)-octadecenoyl,2-(7Z,10Z,13Z)-hexadecatrienoyl, 18:1(9Z)/16:3(7Z,10Z,13Z)) [chloroplast] + 4 Nicotinamide adenine dinucleotide phosphate [chloroplast]
   Genes: A8HMC4

90. omega-3 desaturase (18:1(9Z)/16:3(7Z,10Z,13Z)) (MGDG) (No4)
   0.018519 prot_Q2HZ23 [cytosol] + 0.018519 prot_A8HMC4 [cytosol] + pmet_MGDGW3DS1819Z1637Z10Z13Z [chloroplast] -> Reduced ferredoxin [chloroplast] + 2 H2O [chloroplast] + Monogalactosyldiacylglycerol (1-(9Z)-octadecenoyl,2-(7Z,10Z,13Z)-hexadecatrienoyl, 18:1(9Z)/16:3(7Z,10Z,13Z)) [chloroplast] + 4 Nicotinamide adenine dinucleotide phosphate [chloroplast]
   Genes: A8HMC4 and Q2HZ24

91. omega-6 desaturase (18:2(9Z,12Z)/16:2(7Z,10Z)) (MGDG) (arm)
   Oxidized ferredoxin + Monogalactosyldiacylglycerol (1-(9Z)-octadecenoyl,2-(7Z,10Z)-hexadecadienoyl, 18:1(9Z)/16:2(7Z,10Z)) + 4 Nicotinamide adenine dinucleotide phosphate - reduced + O2 -> pmet_MGDGW6DS1829Z12Z1627Z10Z1  (chloroplast)
   Genes: (O48663 and A0A2K3CTD8) or (O48663 and Q2HZ22) or (O48663 and Q2HZ21) or (O48663 and Q2HZ24) or (O48663 and Q2HZ23)

92. omega-6 desaturase (18:2(9Z,12Z)/16:2(7Z,10Z)) (MGDG) (No1)
   0.0021259 prot_O48663 [cytosol] + pmet_MGDGW6DS1829Z12Z1627Z10Z1 [chloroplast] -> Reduced ferredoxin [chloroplast] + 2 H2O [chloroplast] + Monogalactosyldiacylglycerol (1-(9Z,12Z)-octadecadienoyl,2-(7Z,10Z)-hexadecadienoyl, 18:2(9Z,12Z)/16:2(7Z,10Z)) [chloroplast] + 4 Nicotinamide adenine dinucleotide phosphate [chloroplast]
   Genes: O48663

93. monogalatcosyldiacylglycerol 16-carbon delta4-desaturase (18:2(9Z,12Z)/16:3(4Z,7Z,10Z))
   Oxidized ferredoxin + Monogalactosyldiacylglycerol (1-(9Z,12Z)-octadecadienoyl,2-(7Z,10Z)-hexadecadienoyl, 18:2(9Z,12Z)/16:2(7Z,10Z)) + 4 Nicotinamide adenine dinucleotide phosphate - reduced + O2 -> Reduced ferredoxin + 2 H2O + Monogalactosyldiacylglycerol (1-(9Z,12Z)-octadecadienoyl,2-(4Z,7Z,10Z)-hexadecatrienoyl, 18:2(9Z,12Z)/16:3(4Z,7Z,10Z)) + 4 Nicotinamide adenine dinucleotide phosphate  (chloroplast)
   Genes: A0A2K3CTD8 or Q2HZ22 or Q2HZ21 or Q2HZ24 or Q2HZ23

94. omega-3 desaturase (18:2(9Z,12Z)/16:4(4Z,7Z,10Z,13Z)) (arm)
   Oxidized ferredoxin + Monogalactosyldiacylglycerol (1-(9Z,12Z)-octadecadienoyl,2-(4Z,7Z,10Z)-hexadecatrienoyl, 18:2(9Z,12Z)/16:3(4Z,7Z,10Z)) + 4 Nicotinamide adenine dinucleotide phosphate - reduced + O2 -> pmet_MGDGW3DS1829Z12Z1644Z7Z10Z13Z  (chloroplast)
   Genes: (A8HMC4 and A0A2K3CTD8) or (A8HMC4 and Q2HZ22) or (A8HMC4 and Q2HZ21) or (A8HMC4 and Q2HZ24) or (A8HMC4 and Q2HZ23)

95. omega-3 desaturase (18:2(9Z,12Z)/16:4(4Z,7Z,10Z,13Z)) (No1)
   0.018519 prot_A8HMC4 [cytosol] + pmet_MGDGW3DS1829Z12Z1644Z7Z10Z13Z [chloroplast] -> Reduced ferredoxin [chloroplast] + 2 H2O [chloroplast] + Monogalactosyldiacylglycerol (1-(9Z,12Z)-octadecadienoyl,2-(4Z,7Z,10Z,13Z)-hexadecatetraenoyl, 18:2(9Z,12Z)/16:4(4Z,7Z,10Z,13Z)) [chloroplast] + 4 Nicotinamide adenine dinucleotide phosphate [chloroplast]
   Genes: A8HMC4

96. omega-3 desaturase (18:2(9Z,12Z)/16:4(4Z,7Z,10Z,13Z)) (No2)
   0.018519 prot_Q2HZ22 [cytosol] + 0.018519 prot_A8HMC4 [cytosol] + pmet_MGDGW3DS1829Z12Z1644Z7Z10Z13Z [chloroplast] -> Reduced ferredoxin [chloroplast] + 2 H2O [chloroplast] + Monogalactosyldiacylglycerol (1-(9Z,12Z)-octadecadienoyl,2-(4Z,7Z,10Z,13Z)-hexadecatetraenoyl, 18:2(9Z,12Z)/16:4(4Z,7Z,10Z,13Z)) [chloroplast] + 4 Nicotinamide adenine dinucleotide phosphate [chloroplast]
   Genes: A8HMC4 and Q2HZ22

97. omega-3 desaturase (18:2(9Z,12Z)/16:4(4Z,7Z,10Z,13Z)) (No3)
   0.018519 prot_Q2HZ24 [cytosol] + 0.018519 prot_A8HMC4 [cytosol] + pmet_MGDGW3DS1829Z12Z1644Z7Z10Z13Z [chloroplast] -> Reduced ferredoxin [chloroplast] + 2 H2O [chloroplast] + Monogalactosyldiacylglycerol (1-(9Z,12Z)-octadecadienoyl,2-(4Z,7Z,10Z,13Z)-hexadecatetraenoyl, 18:2(9Z,12Z)/16:4(4Z,7Z,10Z,13Z)) [chloroplast] + 4 Nicotinamide adenine dinucleotide phosphate [chloroplast]
   Genes: A8HMC4

Subsystem: Glycerolipid metabolism